One subsystem of Lactobacillus brevis TMW 1.6 (Tjmoutinho/Lactobacillus), a genome-scale metabolic model of Levilactobacillus brevis: 9 reactions and 9 genes.
The model file names no subsystems; reactions are grouped by the subsystem or pathway that their identifiers have in BiGG, VMH, KEGG or MetaCyc, so a group may be only a fragment of its pathway.

reaction | equation | compartment | EC | gene rule | PMID
ATP:(R)-mevalonate 5-phosphotransferase | ATP + Mevalonic acid <-> ADP + H+ + 5-phosphomevalonate | cytosol | 2.7.1.36 | 1580__SBML_DOT3SBML_DOT__peg_._277 or 1580__SBML_DOT3SBML_DOT__peg_._1683 | -
ATP:(R)-5-phosphomevalonate phosphotransferase | ATP + H+ + 5-phosphomevalonate <-> ADP + 5-diphosphomevalonate | cytosol | 2.7.4.2 | 1580__SBML_DOT3SBML_DOT__peg_._275 | -
ATP:(R)-5-diphosphomevalonate carboxy-lyase (adding ATP; isopentenyl-diphosphate-forming) | ATP + 5-diphosphomevalonate -> ADP + Phosphate + CO2 + Isopentenyldiphosphate | cytosol | 4.1.1.33 | 1580__SBML_DOT3SBML_DOT__peg_._276 | -
trans,trans-Farnesyl-diphosphate:isopentenyl-diphosphate farnesyltranstransferase | Isopentenyldiphosphate + Farnesyldiphosphate -> PPi + H+ + Geranylgeranyl diphosphate | cytosol | 2.5.1.29 | 1580__SBML_DOT3SBML_DOT__peg_._2254 | -
Isopentenyl-diphosphate delta3-delta2-isomerase | Isopentenyldiphosphate <-> DMAPP | cytosol | 5.3.3.2 | 1580__SBML_DOT3SBML_DOT__peg_._274 | -
Dimethylallyl-diphosphate:isopentenyl-diphosphate | Isopentenyldiphosphate + DMAPP -> PPi + H+ + Geranyldiphosphate | cytosol | 2.5.1.1 | 1580__SBML_DOT3SBML_DOT__peg_._150 | -
Geranyl-diphosphate:isopentenyl-diphosphate geranyltrans-transferase | Isopentenyldiphosphate + Geranyldiphosphate -> PPi + H+ + Farnesyldiphosphate | cytosol | 2.5.1.10 | 1580__SBML_DOT3SBML_DOT__peg_._150 or 1580__SBML_DOT3SBML_DOT__peg_._150 | -
Undecaprenyl diphosphate synthase | 8 Isopentenyldiphosphate + Farnesyldiphosphate <-> 8 PPi + 8 H+ + Bactoprenyl diphosphate | cytosol | 2.5.1.31 | 1580__SBML_DOT3SBML_DOT__peg_._463 | -
(R)-Mevalonate:NAD+ oxidoreductase (CoA-acetylating) | 2 NAD + CoA + Mevalonic acid <-> 2 NADH + 2 H+ + HMG-CoA | cytosol | 1.1.1.88 | 1580__SBML_DOT3SBML_DOT__peg_._1027 | -

Genes: 1580__SBML_DOT3SBML_DOT__peg_._2254, 1580__SBML_DOT3SBML_DOT__peg_._274, 1580__SBML_DOT3SBML_DOT__peg_._276, 1580__SBML_DOT3SBML_DOT__peg_._277, 1580__SBML_DOT3SBML_DOT__peg_._1683, 1580__SBML_DOT3SBML_DOT__peg_._1027, 1580__SBML_DOT3SBML_DOT__peg_._150, 1580__SBML_DOT3SBML_DOT__peg_._275, 1580__SBML_DOT3SBML_DOT__peg_._463

Subsystem: Terpenoid backbone biosynthesis